One subsystem of EMBL GEMs Corynebacterium mastitidis DSM 44356, a genome-scale metabolic model of Corynebacterium mastitidis DSM 44356: 5 reactions and 5 genes.
The model file names no subsystems; reactions are grouped by the subsystem or pathway that their identifiers have in BiGG, VMH, KEGG or MetaCyc, so a group may be only a fragment of its pathway.

reaction | equation | compartment | EC | gene rule | PMID
Acetate kinase | Acetate + ATP ⇌ Acetyl phosphate + ADP | cytosol | 2.7.2.15 | B140_RS0103210 [WP_018117912_1] or purT [WP_026165936_1] | -
Phosphotransacetylase | Acetyl-CoA + Phosphate ⇌ Acetyl phosphate + CoA | cytosol | 2.3.1.8 | pta [WP_018117911_1] | -
(S)-Malate:(acceptor) oxidoreductase | FAD + L-Malate → FADH2 + Oxaloacetate | cytosol | 1.1.5.4 | mqo [WP_018117386_1] | -
D-Lactaldehyde NAD+ oxidoreductase (glutathione-formylating) | Reduced glutathione + D-Lactaldehyde + NAD+ ⇌ H+ + (R)-S-Lactoylglutathione + NADH | cytosol | - | - | -
Succinyl-CoA:acetate CoA transferase | Acetate + Succinyl-CoA ⇌ Acetyl-CoA + Succinate | cytosol | 2.8.3.18 | B140_RS0103970 [WP_018118061_1] | -

Genes: B140_RS0103210, purT, mqo, pta, B140_RS0103970

Subsystem: Pyruvate metabolism